One subsystem of EMBL GEMs Acutalibacter muris KB18, a genome-scale metabolic model of Acutalibacter muris KB18: 22 reactions and 1 gene.
The model file names no subsystems; reactions are grouped by the subsystem or pathway that their identifiers have in BiGG, VMH, KEGG or MetaCyc, so a group may be only a fragment of its pathway.

1. LalaDgluMdap (tripeptide) transport via diffusion (extracellular to periplasm)
   L-alanine-D-glutamate-meso-2,6-diaminoheptanedioate [extracellular space] ⇌ L-alanine-D-glutamate-meso-2,6-diaminoheptanedioate [periplasm]

2. Acetate transport via diffusion (extracellular to periplasm)
   Acetate [extracellular space] ⇌ Acetate [periplasm]

3. Adenine transport via diffusion (extracellular to periplasm)
   Adenine [extracellular space] ⇌ Adenine [periplasm]

4. GlcNAc-anhMurNAc transport via diffusion (extracellular to periplasm)
   N-Acetyl-D-glucosamine(anhydrous)N-Acetylmuramic acid [extracellular space] ⇌ N-Acetyl-D-glucosamine(anhydrous)N-Acetylmuramic acid [periplasm]

5. Cadmium (Cd+2) transport via diffusion (extracellular to periplasm)
   Cadmium [extracellular space] ⇌ Cadmium [periplasm]

6. Cellobiose transport transport via diffusion extracellular to periplasm
   Cellobiose [extracellular space] ⇌ Cellobiose [periplasm]
   Genes: WP_084384504.1

7. Cellobiose transport via permease
   Cellobiose [periplasm] → Cellobiose [cytosol]

8. Chloride (Cl-1) transport via diffusion (extracellular to periplasm)
   Chloride [extracellular space] ⇌ Chloride [periplasm]

9. Cobalt (Co+2) transport via diffusion (extracellular to periplasm)
   Co2+ [extracellular space] ⇌ Co2+ [periplasm]

10. D-Alanine transport via diffusion (extracellular to periplasm)
   D-Alanine [extracellular space] ⇌ D-Alanine [periplasm]

11. D-arabinose transport via diffusion (extracellular to periplasm)
   D Arabinose [extracellular space] ⇌ D Arabinose [periplasm]
   Genes: WP_084384504.1

12. Decanoate transport via diffusion (extracellular to periplasm)
   Decanoate (n-C10:0) [extracellular space] ⇌ Decanoate (n-C10:0) [periplasm]

13. H2O transport via diffusion (extracellular to periplasm)
   H2O [extracellular space] ⇌ H2O [periplasm]
   Genes: none (spontaneous)

14. Hexanoate transport via diffusion (extracellular to periplasm)
   Hexanoate (n-C6:0) [extracellular space] ⇌ Hexanoate (n-C6:0) [periplasm]

15. Citrate transport via diffusion extracellular to periplasm
   Isocitrate [extracellular space] ⇌ Isocitrate [periplasm]

16. Melibiose transport via diffusion (extracellular to periplasm)
   Melibiose [extracellular space] ⇌ Melibiose [periplasm]

17. Manganese (Mn+2) transport via diffusion (extracellular to periplasm)
   Mn2+ [extracellular space] ⇌ Mn2+ [periplasm]

18. Ammonia transport via diffusion (extracellular to periplasm)
   Ammonium [extracellular space] ⇌ Ammonium [periplasm]
   Genes: none (spontaneous)

19. Nickel transport via diffusion (extracellular to periplasm)
   Nickel [extracellular space] ⇌ Nickel [periplasm]

20. Octanoate transport via diffusion (extracellular to periplasm)
   Octanoate (n-C8:0) [extracellular space] ⇌ Octanoate (n-C8:0) [periplasm]

21. Raffinose transport transport via diffusion extracellular to periplasm
   Raffinose [extracellular space] ⇌ Raffinose [periplasm]
   Genes: WP_084384504.1

22. L-xylulose transport via diffusion (extracellular to periplasm)
   L-Xylulose [extracellular space] ⇌ L-Xylulose [periplasm]

Subsystem: Transport, Outer Membrane Porin